Path2Models BMID000000141046: Citrate cycle (TCA cycle)
Organism: Bordetella petrii (strain ATCC BAA-461 / DSM 12804 / CCUG 43448)
25 reactions and 68 genes.
The model assigns no subsystems; reactions are grouped by the KEGG pathway of their KEGG reaction, so a group may be only a fragment of its pathway. Arrows are two-way because the pipeline did not curate directions.

- H(+) + oxalatosuccinate(3-) ⇌ CO(2) + 2-oxoglutarate in the intracellular. oxalosuccinate carboxy-lyase (2-oxoglutarate-forming) (EC 1.1.1.41, 1.1.1.42, 4.1.1.-), encoded by Bpet1567 or MetaCyc_GJBO_1587_MONOMER.
- 2 H(+) + 2-oxoglutarate + Thiamine diphosphate ⇌ CO(2) + 3-Carboxy-1-hydroxypropyl-ThPP in the intracellular. R00621 (EC 1.2.4.2), encoded by Bpet1832 or Bpet1833 or Bpet1834 or Bpet2538 or Bpet3017 or Bpet3508.
- [Dihydrolipoyllysine-residue succinyltransferase] S-succinyldihydrolipoyllysine + Thiamine diphosphate ⇌ 3-Carboxy-1-hydroxypropyl-ThPP + Enzyme N6-(lipoyl)lysine in the intracellular. R03316 (EC 1.2.4.2), encoded by Bpet1832 or Bpet1833 or Bpet1834 or Bpet2538 or Bpet3017 or Bpet3508.
- H(+) + [Dihydrolipoyllysine-residue acetyltransferase] S-acetyldihydrolipoyllysine + Thiamine diphosphate ⇌ 2-Hydroxyethyl-ThPP + Enzyme N6-(lipoyl)lysine in the intracellular. R03270 (EC 1.2.4.1), encoded by Bpet1829 or Bpet3019 or Bpet1834 or Bpet2538 or Bpet3017 or Bpet3018 or Bpet3508.
- H(+) + H(+) + pyruvate + Thiamine diphosphate ⇌ CO(2) + 2-Hydroxyethyl-ThPP in the intracellular. pyruvate:thiamin diphosphate acetaldehydetransferase (decarboxylating) (EC 1.2.4.1, 2.2.1.6, 4.1.1.1), encoded by Bpet1829 or Bpet3019 or Bpet0027 or Bpet0406 or Bpet1604 or Bpet1605 or Bpet2341 or Bpet3303 or Bpet3565 or Bpet3586 or Bpet3805 or Bpet1834 or Bpet2538 or Bpet3017 or Bpet3018 or Bpet3508 or MetaCyc_GJBO_1853_MONOMER or MetaCyc_GJBO_3054_MONOMER.
- H(+) + oxaloacetate + GTP ⇌ CO(2) + GDP(2-) + phosphoenolpyruvate in the intracellular. GTP:oxaloacetate carboxy-lyase (adding GTP;phosphoenolpyruvate-forming) (EC 4.1.1.32), encoded by Bpet2915 or Bpet4523 or MetaCyc_GJBO_2950_MONOMER.
- H(+) + CO(2) + phosphoenolpyruvate + IDP ⇌ ITP(3-) + oxaloacetate in the intracellular. ITP:oxaloacetate carboxy-lyase (adding ITP; phosphoenolpyruvate-forming) (EC 4.1.1.32, 4.1.1.49), encoded by Bpet2915 or Bpet4523.
- H(+) + phosphate + IDP + succinyl-CoA(5-) ⇌ CoA + succinate(2-) + ITP(3-) in the intracellular. Succinate:CoA ligase (IDP-forming) (EC 6.2.1.4), encoded by Bpet2061 or Bpet2062.
- ADP + phosphate + succinyl-CoA(5-) ⇌ CoA + succinate(2-) + ATP in the intracellular. Succinate:CoA ligase (ADP-forming) (EC 6.2.1.4, 6.2.1.5), encoded by Bpet2061 or Bpet2062.
- H(+) + CoA + succinate(2-) + GTP ⇌ GDP(2-) + phosphate + succinyl-CoA(5-) in the intracellular. Succinate:CoA ligase (GDP-forming) (EC 6.2.1.4), encoded by Bpet2061 or Bpet2062.
- dihydrolipoylprotein + succinyl-CoA(5-) ⇌ CoA + [Dihydrolipoyllysine-residue succinyltransferase] S-succinyldihydrolipoyllysine in the intracellular. succinyl-CoA:enzyme N6-(dihydrolipoyl)lysine S-succinyltransferase (EC 2.3.1.61), encoded by Bpet1833 or Bpet1832 or Bpet1834 or Bpet2538 or Bpet3017 or Bpet3508.
- 2 H(+) + CO(2) + 2 reduced ferredoxin + succinyl-CoA(5-) ⇌ CoA + 2 oxidized ferredoxin + 2-oxoglutarate in the intracellular. 2-oxoglutarate:ferredoxin oxidoreductase (decarboxylating) (EC 1.2.7.3), encoded by Bpet1832 or Bpet1833 or Bpet1834 or Bpet2538 or Bpet3017 or Bpet3508.
- NAD(+) + isocitrate(3-) ⇌ NADH(2-) + CO(2) + 2-oxoglutarate in the intracellular. Isocitrate:NAD+ oxidoreductase (decarboxylating) (EC 1.1.1.286, 1.1.1.41), encoded by Bpet1567.
- H(+) + CO(2) + reduced ferredoxin + acetyl-CoA(4-) ⇌ CoA + oxidized ferredoxin + pyruvate in the intracellular. pyruvate:ferredoxin 2-oxidoreductase (CoA-acetylating) (EC 1.2.7.-, 1.2.7.1), encoded by Bpet1829 or Bpet1834 or Bpet2538 or Bpet3017 or Bpet3018 or Bpet3019 or Bpet3508.
- CO(2) + ADP + phosphoenolpyruvate ⇌ ATP + oxaloacetate in the intracellular. ATP:oxaloacetate carboxy-lyase (transphosphorylating;phosphoenolpyruvate-forming) (EC 4.1.1.49), encoded by Bpet2915 or Bpet4523.
- H2O + acetyl-CoA(4-) + oxaloacetate ⇌ H(+) + CoA + citrate in the intracellular. acetyl-CoA:oxaloacetate C-acetyltransferase (thioester-hydrolysing) (EC 2.3.3.1, 2.3.3.3, 4.1.3.7), encoded by Bpet1284 or Bpet1825 or Bpet2878 or Bpet3784 or Bpet0820 or Bpet0855 or Bpet2342 or Bpet4450 or MetaCyc_GJBO_1299_MONOMER or MetaCyc_GJBO_2912_MONOMER or MetaCyc_GJBO_3841_MONOMER or MetaCyc_GJBO_1849_MONOMER.
- H2O + cis-aconitate(3-) ⇌ citrate in the intracellular. citrate hydro-lyase (cis-aconitate-forming) (EC 4.2.1.3, 4.2.1.4), encoded by Bpet1814 or Bpet3354 or Bpet3365 or MetaCyc_GJBO_1838_MONOMER or MetaCyc_GJBO_3400_MONOMER or MetaCyc_GJBO_3411_MONOMER.
- CoA + citrate + ATP ⇌ acetyl-CoA(4-) + oxaloacetate + ADP + phosphate in the intracellular. acetyl-CoA:oxaloacetate C-acetyltransferase [(pro-S)-carboxymethyl-forming, ADP-phosphorylating] (EC 2.3.3.8, 4.1.3.6), encoded by Bpet1284 or Bpet1825 or Bpet2878 or Bpet3784 or Bpet0820 or Bpet0855 or Bpet2342 or Bpet4450.
- dihydrolipoylprotein + acetyl-CoA(4-) ⇌ CoA + [Dihydrolipoyllysine-residue acetyltransferase] S-acetyldihydrolipoyllysine in the intracellular. acetyl-CoA:enzyme N6-(dihydrolipoyl)lysine S-acetyltransferase (EC 2.3.1.12), encoded by Bpet3018 or Bpet1829 or Bpet1834 or Bpet2538 or Bpet3017 or Bpet3019 or Bpet3508.
- H(+) + NADH(2-) + oxaloacetate ⇌ NAD(+) + (S)-malate in the intracellular. (S)-malate:NAD+ oxidoreductase (EC 1.1.1.299, 1.1.1.37, 1.1.1.38), encoded by Bpet1818 or MetaCyc_GJBO_1275_MONOMER or MetaCyc_GJBO_1842_MONOMER or MetaCyc_GJBO_2708_MONOMER or MetaCyc_GJBO_3997_MONOMER.
- H2O + fumarate(2-) ⇌ (S)-malate in the intracellular. (S)-malate hydro-lyase (fumarate-forming) (EC 4.2.1.2), encoded by Bpet0784 or Bpet0832 or Bpet3813 or MetaCyc_GJBO_405_MONOMER or MetaCyc_GJBO_795_MONOMER or MetaCyc_GJBO_843_MONOMER or MetaCyc_GJBO_3872_MONOMER.
- H(+) + NADH(2-) + Enzyme N6-(lipoyl)lysine ⇌ dihydrolipoylprotein + NAD(+) in the intracellular. enzyme N6-(dihydrolipoyl)lysine:NAD+ oxidoreductase (EC 1.8.1.4), encoded by Bpet1834 or Bpet2538 or Bpet3017 or Bpet3508 or Bpet1832 or Bpet1833 or Bpet3509 or Bpet3510 or Bpet3511 or Bpet1829 or Bpet3018 or Bpet3019.
- succinate(2-) + Ubiquinone ⇌ Ubiquinol + fumarate(2-) in the intracellular. Succinate:ubiquinone oxidoreductase (EC 1.3.5.1), encoded by Bpet0399 or Bpet0400 or Bpet0401 or Bpet0404 or Bpet1820 or Bpet1821 or Bpet1822 or Bpet1823.
- H(+) + oxalatosuccinate(3-) + NADPH ⇌ NADP(+) + isocitrate(3-) in the intracellular. Isocitrate:NADP+ oxidoreductase (EC 1.1.1.42), encoded by Bpet1567.
- H2O + cis-aconitate(3-) ⇌ isocitrate(3-) in the intracellular. isocitrate hydro-lyase (cis-aconitate-forming) (EC 4.2.1.3), encoded by Bpet1814 or Bpet3354 or Bpet3365.